AzH1_transposed_filled_constrained (YahyaFarooqi/AntiGEM): Exchange and demand reactions
Organism: Bacillus subtilis subsp. subtilis str. 168
17 reactions.

Boundary reactions, extracellular space, leaves the system: Acetate; CO2; Glycolate; H2O.

Boundary reactions, extracellular space, enters the system: Iron (Fe3+); D-Glucose; L-Glutamate; Calcium; Sulfate; L-Tryptophan; Potassium; Magnesium; O2; Phosphate.

Boundary reactions, extracellular space, closed by default: Allantoin.

Boundary reactions, extracellular space, both ways: Citrate; Ammonium.